# Starch and sucrose metabolism - Shewanella baltica BA175
KEGG pathway sbb00500
Organism: Shewanella baltica BA175 (Prokaryotes > Bacteria > other Gammaproteobacteria > Shewanella)
The steps and any description are KEGG's general ones. This genome's genes are matched to them by orthology.
Class: Metabolism > Carbohydrate metabolism

Glycogen biosynthesis, glucose-1P => glycogen/starch (module M00854, complete in this genome)
1) D-Glucose 1-phosphate => UDP-glucose. UTP + D-Glucose 1-phosphate <=> Diphosphate + UDP-glucose (R00289, EC 2.7.7.9). Catalysed by UTP--glucose-1-phosphate uridylyltransferase: Sbal175_2850.
2) UDP-glucose => Amylose. Reaction R00292. No gene is listed for this step.
3) From the substrate of step 1: D-Glucose 1-phosphate => ADP-glucose. ATP + D-Glucose 1-phosphate <=> Diphosphate + ADP-glucose (R00948, EC 2.7.7.27). Catalysed by glucose-1-phosphate adenylyltransferase: Sbal175_3002.
4) ADP-glucose => Amylose. ADP-glucose + Amylose <=> ADP + Amylose (R02421, EC 2.4.1.21). Catalysed by starch synthase: Sbal175_3001.
5) Amylose <=> Starch (R02110, EC 2.4.1.18). Catalysed by 1,4-alpha-glucan branching enzyme: Sbal175_3006.

Glycogen degradation, glycogen => glucose-6P (module M00855, partly present)
1) Starch => D-Glucose 1-phosphate. Starch + Orthophosphate <=> Amylose + D-Glucose 1-phosphate (R02111, EC 2.4.1.1). Catalysed by glycogen phosphorylase: Sbal175_3004; 4-alpha-glucanotransferase: Sbal175_3007.
2) D-Glucose 1-phosphate <=> D-Glucose 6-phosphate (R08639, EC 5.4.2.2). Catalysed by phosphoglucomutase: Sbal175_2273.

Further reactions
Starch => Maltodextrin. Starch + n H2O <=> (n+1) Maltodextrin (R11261, EC 3.2.1.68). Catalysed by isoamylase: Sbal175_3005.
D-Glucose => D-Glucose 6-phosphate. ATP + D-Glucose <=> ADP + D-Glucose 6-phosphate (R00299, EC 2.7.1.2). Catalysed by glucokinase: Sbal175_2930.
D-Glucose 6-phosphate <=> D-Fructose 6-phosphate (R00771, EC 5.3.1.9). Catalysed by glucose-6-phosphate isomerase: Sbal175_3223.
alpha,alpha-Trehalose => alpha,alpha'-Trehalose 6-phosphate. alpha,alpha-Trehalose + Protein N(pi)-phospho-L-histidine <=> alpha,alpha'-Trehalose 6-phosphate + Protein histidine (R02780, EC 2.7.1.201). Catalysed by sugar PTS system EIIA component: Sbal175_2023.
Cellobiose => D-Glucose. Cellobiose + H2O <=> 2 D-Glucose (R00306, EC 3.2.1.21). Catalysed by beta-glucosidase: Sbal175_3142; beta-glucosidase: Sbal175_3144.
Cellodextrin => Cellobiose + D-Glucose. Cellodextrin + (n-2) H2O <=> (n-2) D-Glucose + Cellobiose (R02887, EC 3.2.1.21). Catalysed by beta-glucosidase: Sbal175_3142; beta-glucosidase: Sbal175_3144.
Starch => D-Glucose. Starch + H2O <=> D-Glucose + Starch (R01790, EC 3.2.1.3). Catalysed by glucoamylase: Sbal175_2036.
Maltose => D-Glucose. Maltose + H2O <=> 2 D-Glucose (R00028, EC 3.2.1.20). Catalysed by alpha-glucosidase: Sbal175_2079, Sbal175_2337.
Maltose => Maltose 6'-phosphate. Protein N(pi)-phospho-L-histidine + Maltose <=> Protein histidine + Maltose 6'-phosphate (R04111, EC 2.7.1.208). Catalysed by sugar PTS system EIIA component: Sbal175_2023.
Maltose => D-Glucose + Amylose. Amylose + n D-Glucose <=> n Maltose (R05196, EC 2.4.1.25). Catalysed by 4-alpha-glucanotransferase: Sbal175_3007.
Dextrin => D-Glucose. Dextrin + H2O <=> D-Glucose + Dextrin (R01791, EC 3.2.1.3). Catalysed by glucoamylase: Sbal175_2036.
Sucrose => D-Glucose + D-Fructose. Sucrose + H2O <=> D-Fructose + D-Glucose (R00801, EC 3.2.1.20). Catalysed by alpha-glucosidase: Sbal175_2079, Sbal175_2337.
D-Fructose => D-Fructose 6-phosphate. ATP + D-Fructose <=> ADP + D-Fructose 6-phosphate (R00760, EC 2.7.1.4). Catalysed by fructokinase: Sbal175_0072, Sbal175_2858, Sbal175_3141.
Sucrose <=> D-Fructose + D-Glucose 1-phosphate. Sucrose + Orthophosphate <=> D-Fructose + D-Glucose 1-phosphate (R00803, EC 2.4.1.7). Catalysed by sucrose phosphorylase: Sbal175_0069.
beta-D-Glucoside => D-Glucose. beta-D-Glucoside + H2O <=> D-Glucose + ROH (R03527, EC 3.2.1.21). Catalysed by beta-glucosidase: Sbal175_3142; beta-glucosidase: Sbal175_3144.

Modules complete in this genome
Glycogen biosynthesis, glucose-1P => glycogen/starch (M00854)
